Pathway: Biosynthesis of amino acids - Thalassolituus oleivorans MIL-1
KEGG pathway tol01230
Organism: Thalassolituus oleivorans MIL-1 (Prokaryotes > Bacteria > other Gammaproteobacteria > Thalassolituus)
Genes are placed on KEGG's reference pathway by orthology. The organism may not use every step.
Class: Pathway map

Valine/isoleucine biosynthesis, pyruvate => valine / 2-oxobutanoate => isoleucine (module M00019, complete in this genome)
1. Pyruvate => (S)-2-Acetolactate. (S)-2-Acetolactate + CO2 <=> 2 Pyruvate (R00226, EC 2.2.1.6). Catalysed by acetolactate synthase I/II/III large subunit: TOL_2861; acetolactate synthase I/III small subunit: TOL_2860.
2. (S)-2-Acetolactate <=> 3-Hydroxy-3-methyl-2-oxobutanoic acid (R05071, EC 1.1.1.86). Catalysed by ketol-acid reductoisomerase: TOL_3260.
3. 3-Hydroxy-3-methyl-2-oxobutanoic acid => (R)-2,3-Dihydroxy-3-methylbutanoate. (R)-2,3-Dihydroxy-3-methylbutanoate + NADP+ <=> 3-Hydroxy-3-methyl-2-oxobutanoic acid + NADPH + H+ (R04440, EC 1.1.1.86). Catalysed by ketol-acid reductoisomerase: TOL_3260.
- Alternative to steps 2-3: (S)-2-Acetolactate => (R)-2,3-Dihydroxy-3-methylbutanoate. (R)-2,3-Dihydroxy-3-methylbutanoate + NADP+ <=> (S)-2-Acetolactate + NADPH + H+ (R04439, EC 1.1.1.86). Catalysed by ketol-acid reductoisomerase: TOL_3260.
4. (R)-2,3-Dihydroxy-3-methylbutanoate => 3-Methyl-2-oxobutanoic acid. (R)-2,3-Dihydroxy-3-methylbutanoate <=> 3-Methyl-2-oxobutanoic acid + H2O (R04441, EC 4.2.1.9). Catalysed by dihydroxy-acid dehydratase: TOL_0360.
5. 3-Methyl-2-oxobutanoic acid <=> L-Valine. L-Valine + 2-Oxoglutarate <=> 3-Methyl-2-oxobutanoic acid + L-Glutamate (R01214, EC 2.6.1.42). Catalysed by branched-chain amino acid aminotransferase: TOL_0297.
6. New starting compound: 2-Oxobutanoate => (S)-2-Aceto-2-hydroxybutanoate. Pyruvate + 2-Oxobutanoate <=> (S)-2-Aceto-2-hydroxybutanoate + CO2 (R08648, EC 2.2.1.6). Catalysed by acetolactate synthase I/II/III large subunit: TOL_2861; acetolactate synthase I/III small subunit: TOL_2860.
7. (S)-2-Aceto-2-hydroxybutanoate <=> (R)-3-Hydroxy-3-methyl-2-oxopentanoate (R05069, EC 1.1.1.86). Catalysed by ketol-acid reductoisomerase: TOL_3260.
8. (R)-3-Hydroxy-3-methyl-2-oxopentanoate => (R)-2,3-Dihydroxy-3-methylpentanoate. (R)-2,3-Dihydroxy-3-methylpentanoate + NADP+ <=> (R)-3-Hydroxy-3-methyl-2-oxopentanoate + NADPH + H+ (R05068, EC 1.1.1.86). Catalysed by ketol-acid reductoisomerase: TOL_3260.
9. (R)-2,3-Dihydroxy-3-methylpentanoate => (S)-3-Methyl-2-oxopentanoic acid. (R)-2,3-Dihydroxy-3-methylpentanoate <=> (S)-3-Methyl-2-oxopentanoic acid + H2O (R05070, EC 4.2.1.9). Catalysed by dihydroxy-acid dehydratase: TOL_0360.
10. (S)-3-Methyl-2-oxopentanoic acid <=> L-Isoleucine. L-Isoleucine + 2-Oxoglutarate <=> (S)-3-Methyl-2-oxopentanoic acid + L-Glutamate (R02199, EC 2.6.1.42). Catalysed by branched-chain amino acid aminotransferase: TOL_0297.

Lysine biosynthesis, succinyl-DAP pathway, aspartate => lysine (module M00016, complete in this genome)
1. L-Aspartate => 4-Phospho-L-aspartate. ATP + L-Aspartate <=> ADP + 4-Phospho-L-aspartate (R00480, EC 2.7.2.4). Catalysed by aspartate kinase: TOL_0447, TOL_3539.
2. 4-Phospho-L-aspartate => L-Aspartate 4-semialdehyde. L-Aspartate 4-semialdehyde + Orthophosphate + NADP+ <=> 4-Phospho-L-aspartate + NADPH + H+ (R02291, EC 1.2.1.11). Catalysed by aspartate-semialdehyde dehydrogenase: TOL_1531.
3. L-Aspartate 4-semialdehyde => (2S,4S)-4-Hydroxy-2,3,4,5-tetrahydrodipicolinate. L-Aspartate 4-semialdehyde + Pyruvate <=> (2S,4S)-4-Hydroxy-2,3,4,5-tetrahydrodipicolinate + H2O (R10147, EC 4.3.3.7). Catalysed by 4-hydroxy-tetrahydrodipicolinate synthase: TOL_2130.
4. (2S,4S)-4-Hydroxy-2,3,4,5-tetrahydrodipicolinate => 2,3,4,5-Tetrahydrodipicolinate. 2,3,4,5-Tetrahydrodipicolinate + NAD+ + H2O <=> (2S,4S)-4-Hydroxy-2,3,4,5-tetrahydrodipicolinate + NADH + H+ (R04198, EC 1.17.1.8). Catalysed by 4-hydroxy-tetrahydrodipicolinate reductase: TOL_2737. Alternatively: 2,3,4,5-Tetrahydrodipicolinate + NADP+ + H2O <=> (2S,4S)-4-Hydroxy-2,3,4,5-tetrahydrodipicolinate + NADPH + H+ (R04199, EC 1.17.1.8). Catalysed by 4-hydroxy-tetrahydrodipicolinate reductase: TOL_2737.
5. 2,3,4,5-Tetrahydrodipicolinate => N-Succinyl-2-L-amino-6-oxoheptanedioate. Succinyl-CoA + 2,3,4,5-Tetrahydrodipicolinate + H2O <=> CoA + N-Succinyl-2-L-amino-6-oxoheptanedioate (R04365, EC 2.3.1.117). Catalysed by 2,3,4,5-tetrahydropyridine-2,6-dicarboxylate N-succinyltransferase: TOL_2359.
6. N-Succinyl-2-L-amino-6-oxoheptanedioate => N-Succinyl-LL-2,6-diaminoheptanedioate. N-Succinyl-LL-2,6-diaminoheptanedioate + 2-Oxoglutarate <=> N-Succinyl-2-L-amino-6-oxoheptanedioate + L-Glutamate (R04475, EC 2.6.1.17). Catalysed by acetylornithine/N-succinyldiaminopimelate aminotransferase: TOL_2463; N-succinyldiaminopimelate aminotransferase: TOL_3262.
7. N-Succinyl-LL-2,6-diaminoheptanedioate => LL-2,6-Diaminoheptanedioate. N-Succinyl-LL-2,6-diaminoheptanedioate + H2O <=> Succinate + LL-2,6-Diaminoheptanedioate (R02734, EC 3.5.1.18). Catalysed by succinyl-diaminopimelate desuccinylase: TOL_1347.
8. LL-2,6-Diaminoheptanedioate <=> meso-2,6-Diaminoheptanedioate (R02735, EC 5.1.1.7). Catalysed by diaminopimelate epimerase: TOL_0260.
9. meso-2,6-Diaminoheptanedioate => L-Lysine. meso-2,6-Diaminoheptanedioate <=> L-Lysine + CO2 (R00451, EC 4.1.1.20). Catalysed by diaminopimelate decarboxylase: TOL_0261.

Histidine biosynthesis, PRPP => histidine (module M00026, complete in this genome)
1. 5-Phospho-alpha-D-ribose 1-diphosphate => 1-(5-Phospho-D-ribosyl)-ATP. 1-(5-Phospho-D-ribosyl)-ATP + Diphosphate <=> ATP + 5-Phospho-alpha-D-ribose 1-diphosphate (R01071, EC 2.4.2.17). Catalysed by ATP phosphoribosyltransferase: TOL_3088; ATP phosphoribosyltransferase regulatory subunit: TOL_3020.
2. 1-(5-Phospho-D-ribosyl)-ATP => Phosphoribosyl-AMP. 1-(5-Phospho-D-ribosyl)-ATP + H2O <=> Phosphoribosyl-AMP + Diphosphate (R04035, EC 3.6.1.31). Catalysed by phosphoribosyl-ATP pyrophosphohydrolase: TOL_0235.
3. Phosphoribosyl-AMP => 5-(5-Phospho-D-ribosylaminoformimino)-1-(5-phosphoribosyl)-imidazole-4-carboxamide. Phosphoribosyl-AMP + H2O <=> 5-(5-Phospho-D-ribosylaminoformimino)-1-(5-phosphoribosyl)-imidazole-4-carboxamide (R04037, EC 3.5.4.19). Catalysed by phosphoribosyl-AMP cyclohydrolase: TOL_0236.
4. 5-(5-Phospho-D-ribosylaminoformimino)-1-(5-phosphoribosyl)-imidazole-4-carboxamide <=> N-(5'-Phospho-D-1'-ribulosylformimino)-5-amino-1-(5''-phospho-D-ribosyl)-4-imidazolecarboxamide (R04640, EC 5.3.1.16). Catalysed by phosphoribosylformimino-5-aminoimidazole carboxamide ribotide isomerase: TOL_0357.
5. N-(5'-Phospho-D-1'-ribulosylformimino)-5-amino-1-(5''-phospho-D-ribosyl)-4-imidazolecarboxamide => D-erythro-1-(Imidazol-4-yl)glycerol 3-phosphate. N-(5'-Phospho-D-1'-ribulosylformimino)-5-amino-1-(5''-phospho-D-ribosyl)-4-imidazolecarboxamide + L-Glutamine <=> D-erythro-1-(Imidazol-4-yl)glycerol 3-phosphate + 1-(5'-Phosphoribosyl)-5-amino-4-imidazolecarboxamide + L-Glutamate (R04558, EC 4.3.2.10). Catalysed by imidazole glycerol-phosphate synthase subunit HisF: TOL_0358; imidazole glycerol-phosphate synthase subunit HisH: TOL_0356.
6. D-erythro-1-(Imidazol-4-yl)glycerol 3-phosphate => 3-(Imidazol-4-yl)-2-oxopropyl phosphate. D-erythro-1-(Imidazol-4-yl)glycerol 3-phosphate <=> 3-(Imidazol-4-yl)-2-oxopropyl phosphate + H2O (R03457, EC 4.2.1.19). Catalysed by imidazoleglycerol-phosphate dehydratase: TOL_0355.
7. 3-(Imidazol-4-yl)-2-oxopropyl phosphate => L-Histidinol phosphate. L-Histidinol phosphate + 2-Oxoglutarate <=> 3-(Imidazol-4-yl)-2-oxopropyl phosphate + L-Glutamate (R03243, EC 2.6.1.9). Catalysed by histidinol-phosphate aminotransferase: TOL_2287, TOL_3086.
8. L-Histidinol phosphate => L-Histidinol. L-Histidinol phosphate + H2O <=> L-Histidinol + Orthophosphate (R03013, EC 3.1.3.15). Catalysed by histidinol-phosphatase: TOL_3604.
9. L-Histidinol => L-Histidinal. L-Histidinol + NAD+ <=> L-Histidinal + NADH + H+ (R03012, EC 1.1.1.23). Catalysed by histidinol dehydrogenase: TOL_3087.
10. L-Histidinal => L-Histidine. L-Histidinal + H2O + NAD+ <=> L-Histidine + NADH + H+ (R01163, EC 1.1.1.23). Catalysed by histidinol dehydrogenase: TOL_3087.

Shikimate pathway, phosphoenolpyruvate + erythrose-4P => chorismate (module M00022, complete in this genome)
1. Phosphoenolpyruvate + D-Erythrose 4-phosphate => 2-Dehydro-3-deoxy-D-arabino-heptonate 7-phosphate. Phosphoenolpyruvate + D-Erythrose 4-phosphate + H2O <=> 2-Dehydro-3-deoxy-D-arabino-heptonate 7-phosphate + Orthophosphate (R01826, EC 2.5.1.54). Catalysed by 3-deoxy-7-phosphoheptulonate synthase: TOL_1615.
2. 2-Dehydro-3-deoxy-D-arabino-heptonate 7-phosphate => 3-Dehydroquinate. 2-Dehydro-3-deoxy-D-arabino-heptonate 7-phosphate <=> 3-Dehydroquinate + Orthophosphate (R03083, EC 4.2.3.4). Catalysed by 3-dehydroquinate synthase: TOL_3236.
3. 3-Dehydroquinate => 3-Dehydroshikimate. 3-Dehydroquinate <=> 3-Dehydroshikimate + H2O (R03084, EC 4.2.1.10). Catalysed by 3-dehydroquinate dehydratase II: TOL_2850.
4. 3-Dehydroshikimate => Shikimate. Shikimate + NADP+ <=> 3-Dehydroshikimate + NADPH + H+ (R02413, EC 1.1.1.25). Catalysed by shikimate dehydrogenase: TOL_0114.
5. Shikimate => Shikimate 3-phosphate. ATP + Shikimate <=> ADP + Shikimate 3-phosphate (R02412, EC 2.7.1.71). Catalysed by shikimate kinase: TOL_3237.
6. Shikimate 3-phosphate => 5-O-(1-Carboxyvinyl)-3-phosphoshikimate. Phosphoenolpyruvate + Shikimate 3-phosphate <=> Orthophosphate + 5-O-(1-Carboxyvinyl)-3-phosphoshikimate (R03460, EC 2.5.1.19). Catalysed by cyclohexadieny/prephenate dehydrogenase / 3-phosphoshikimate 1-carboxyvinyltransferase: TOL_2286.
7. 5-O-(1-Carboxyvinyl)-3-phosphoshikimate => Chorismate. 5-O-(1-Carboxyvinyl)-3-phosphoshikimate <=> Chorismate + Orthophosphate (R01714, EC 4.2.3.5). Catalysed by chorismate synthase: TOL_2317.

Tryptophan biosynthesis, chorismate => tryptophan (module M00023, complete in this genome)
1. Chorismate => Anthranilate. Chorismate + Ammonia <=> Anthranilate + Pyruvate + H2O (R00985, EC 4.1.3.27). Catalysed by anthranilate synthase component I: TOL_0649; anthranilate synthase component II: TOL_0650. Alternatively: Chorismate + L-Glutamine <=> Anthranilate + Pyruvate + L-Glutamate (R00986, EC 4.1.3.27). Catalysed by anthranilate synthase component I: TOL_0649; anthranilate synthase component II: TOL_0650.
2. Anthranilate => N-(5-Phospho-D-ribosyl)anthranilate. N-(5-Phospho-D-ribosyl)anthranilate + Diphosphate <=> Anthranilate + 5-Phospho-alpha-D-ribose 1-diphosphate (R01073, EC 2.4.2.18). Catalysed by anthranilate phosphoribosyltransferase: TOL_0651.
3. N-(5-Phospho-D-ribosyl)anthranilate <=> 1-(2-Carboxyphenylamino)-1-deoxy-D-ribulose 5-phosphate (R03509, EC 5.3.1.24). Catalysed by phosphoribosylanthranilate isomerase: TOL_1536.
4. 1-(2-Carboxyphenylamino)-1-deoxy-D-ribulose 5-phosphate => Indoleglycerol phosphate. 1-(2-Carboxyphenylamino)-1-deoxy-D-ribulose 5-phosphate <=> Indoleglycerol phosphate + CO2 + H2O (R03508, EC 4.1.1.48). Catalysed by indole-3-glycerol phosphate synthase: TOL_0652.
5. Indoleglycerol phosphate => L-Tryptophan. L-Serine + Indoleglycerol phosphate <=> L-Tryptophan + D-Glyceraldehyde 3-phosphate + H2O (R02722, EC 4.2.1.20). Catalysed by tryptophan synthase alpha chain: TOL_1538; tryptophan synthase beta chain: TOL_1537.

Ornithine biosynthesis, glutamate => ornithine (module M00028, complete in this genome)
1. L-Glutamate => N-Acetyl-L-glutamate. Acetyl-CoA + L-Glutamate <=> CoA + N-Acetyl-L-glutamate (R00259, EC 2.3.1.1). Catalysed by glutamate N-acetyltransferase / amino-acid N-acetyltransferase: TOL_0811; amino-acid N-acetyltransferase: TOL_3584.
2. N-Acetyl-L-glutamate => N-Acetyl-L-glutamate 5-phosphate. ATP + N-Acetyl-L-glutamate <=> ADP + N-Acetyl-L-glutamate 5-phosphate (R02649, EC 2.7.2.8). Catalysed by acetylglutamate kinase: TOL_0207.
3. N-Acetyl-L-glutamate 5-phosphate => N-Acetyl-L-glutamate 5-semialdehyde. N-Acetyl-L-glutamate 5-semialdehyde + Orthophosphate + NADP+ <=> N-Acetyl-L-glutamate 5-phosphate + NADPH + H+ (R03443, EC 1.2.1.38). Catalysed by N-acetyl-gamma-glutamyl-phosphate reductase: TOL_0311.
4. N-Acetyl-L-glutamate 5-semialdehyde => N-Acetylornithine. N-Acetylornithine + 2-Oxoglutarate <=> N-Acetyl-L-glutamate 5-semialdehyde + L-Glutamate (R02283, EC 2.6.1.11). Catalysed by acetylornithine/N-succinyldiaminopimelate aminotransferase: TOL_2463.
5. N-Acetylornithine => L-Ornithine. N-Acetylornithine + H2O <=> Acetate + L-Ornithine (R00669, EC 3.5.1.16). Catalysed by acetylornithine deacetylase: TOL_3583. Alternatively: N-Acetylornithine + L-Glutamate <=> L-Ornithine + N-Acetyl-L-glutamate (R02282, EC 2.3.1.35). Catalysed by glutamate N-acetyltransferase / amino-acid N-acetyltransferase: TOL_0811.

Threonine biosynthesis, aspartate => homoserine => threonine (module M00018, complete in this genome)
1. L-Aspartate => 4-Phospho-L-aspartate. Reaction R00480 (TOL_0447, TOL_3539), as in step 1 of module M00016.
2. 4-Phospho-L-aspartate => L-Aspartate 4-semialdehyde. Reaction R02291 (TOL_1531), as in step 2 of module M00016.
3. L-Aspartate 4-semialdehyde => L-Homoserine. L-Homoserine + NAD+ <=> L-Aspartate 4-semialdehyde + NADH + H+ (R01773, EC 1.1.1.3). Catalysed by homoserine dehydrogenase: TOL_2405. Alternatively: L-Homoserine + NADP+ <=> L-Aspartate 4-semialdehyde + NADPH + H+ (R01775, EC 1.1.1.3). Catalysed by homoserine dehydrogenase: TOL_2405.
4. L-Homoserine => O-Phospho-L-homoserine. ATP + L-Homoserine <=> ADP + O-Phospho-L-homoserine (R01771, EC 2.7.1.39). Catalysed by phosphoserine / homoserine phosphotransferase: TOL_1620; homoserine kinase type II: TOL_0085.
5. O-Phospho-L-homoserine => L-Threonine. O-Phospho-L-homoserine + H2O <=> L-Threonine + Orthophosphate (R01466, EC 4.2.3.1). Catalysed by threonine synthase: TOL_0990.

Pentose phosphate pathway, non-oxidative phase, fructose-6P => ribose-5P (module M00007, complete in this genome)
1. D-Fructose 6-phosphate + D-Glyceraldehyde 3-phosphate <=> D-Erythrose 4-phosphate + D-Xylulose 5-phosphate (R01067, EC 2.2.1.1). Catalysed by transketolase: TOL_3161.
2. D-Erythrose 4-phosphate + D-Fructose 6-phosphate <=> Sedoheptulose 7-phosphate + D-Glyceraldehyde 3-phosphate. Sedoheptulose 7-phosphate + D-Glyceraldehyde 3-phosphate <=> D-Erythrose 4-phosphate + D-Fructose 6-phosphate (R08575, EC 2.2.1.2). Catalysed by transaldolase: TOL_1805.
3. Sedoheptulose 7-phosphate + D-Glyceraldehyde 3-phosphate <=> D-Ribose 5-phosphate + D-Xylulose 5-phosphate (R01641, EC 2.2.1.1). Catalysed by transketolase: TOL_3161.
4. D-Xylulose 5-phosphate <=> D-Ribulose 5-phosphate. D-Ribulose 5-phosphate <=> D-Xylulose 5-phosphate (R01529, EC 5.1.3.1). Catalysed by ribulose-phosphate 3-epimerase: TOL_2698.
5. D-Ribulose 5-phosphate <=> D-Ribose 5-phosphate. D-Ribose 5-phosphate <=> D-Ribulose 5-phosphate (R01056, EC 5.3.1.6). Catalysed by ribose 5-phosphate isomerase A: TOL_3557.

Serine biosynthesis, glycerate-3P => serine (module M00020, complete in this genome)
1. 3-Phospho-D-glycerate <=> 3-Phosphonooxypyruvate. 3-Phospho-D-glycerate + NAD+ <=> 3-Phosphonooxypyruvate + NADH + H+ (R01513, EC 1.1.1.95). Catalysed by D-3-phosphoglycerate dehydrogenase / 2-oxoglutarate reductase: TOL_3245.
2. 3-Phosphonooxypyruvate <=> O-Phospho-L-serine. O-Phospho-L-serine + 2-Oxoglutarate <=> 3-Phosphonooxypyruvate + L-Glutamate (R04173, EC 2.6.1.52). Catalysed by phosphoserine aminotransferase: TOL_2289.
3. O-Phospho-L-serine => L-Serine. O-Phospho-L-serine + H2O <=> L-Serine + Orthophosphate (R00582, EC 3.1.3.3). Catalysed by phosphoserine phosphatase: TOL_3048; phosphoserine / homoserine phosphotransferase: TOL_1620.

Citrate cycle, first carbon oxidation, oxaloacetate => 2-oxoglutarate (module M00010, complete in this genome)
1. Oxaloacetate + Acetyl-CoA => Citrate. Citrate + CoA <=> Acetyl-CoA + H2O + Oxaloacetate (R00351, EC 2.3.3.1, 2.3.3.5). Catalysed by citrate synthase: TOL_1489; 2-methylcitrate synthase: TOL_1636.
2. Citrate => Isocitrate. Citrate <=> cis-Aconitate + H2O (R01325, EC 4.2.1.3). Catalysed by aconitate hydratase 2 / 2-methylisocitrate dehydratase: TOL_1956; aconitate hydratase A / 2-methylisocitrate dehydratase: TOL_1693, TOL_1963. Then: Isocitrate <=> cis-Aconitate + H2O (R01900, EC 4.2.1.3). Catalysed by aconitate hydratase 2 / 2-methylisocitrate dehydratase: TOL_1956; aconitate hydratase A / 2-methylisocitrate dehydratase: TOL_1693, TOL_1963. Alternatively: Citrate <=> Isocitrate (R01324, EC 4.2.1.3). Catalysed by aconitate hydratase 2 / 2-methylisocitrate dehydratase: TOL_1956; aconitate hydratase A / 2-methylisocitrate dehydratase: TOL_1693, TOL_1963.
3. Isocitrate => 2-Oxoglutarate. Isocitrate + NADP+ <=> Oxalosuccinate + NADPH + H+ (R01899, EC 1.1.1.42). Catalysed by isocitrate dehydrogenase: TOL_1798. Then: Oxalosuccinate <=> 2-Oxoglutarate + CO2 (R00268, EC 1.1.1.42). Catalysed by isocitrate dehydrogenase: TOL_1798. Alternatively: Isocitrate + NADP+ <=> 2-Oxoglutarate + CO2 + NADPH + H+ (R00267, EC 1.1.1.42). Catalysed by isocitrate dehydrogenase: TOL_1798.

Proline biosynthesis, glutamate => proline (module M00015, complete in this genome)
1. L-Glutamate => L-Glutamyl 5-phosphate. ATP + L-Glutamate <=> ADP + L-Glutamyl 5-phosphate (R00239, EC 2.7.2.11). Catalysed by glutamate 5-kinase: TOL_2884.
2. L-Glutamyl 5-phosphate => L-Glutamate 5-semialdehyde. L-Glutamate 5-semialdehyde + Orthophosphate + NADP+ <=> L-Glutamyl 5-phosphate + NADPH + H+ (R03313, EC 1.2.1.41). Catalysed by glutamate-5-semialdehyde dehydrogenase: TOL_2907.
3. L-Glutamate 5-semialdehyde => (S)-1-Pyrroline-5-carboxylate. L-Glutamate 5-semialdehyde <=> (S)-1-Pyrroline-5-carboxylate + H2O (R03314). Non-enzymatic.
4. (S)-1-Pyrroline-5-carboxylate => L-Proline. L-Proline + NADP+ <=> (S)-1-Pyrroline-5-carboxylate + NADPH + H+ (R01251, EC 1.5.1.2). Catalysed by pyrroline-5-carboxylate reductase: TOL_3528.

Arginine biosynthesis, ornithine => arginine (module M00844, complete in this genome)
1. Carbamoyl phosphate + L-Ornithine => L-Citrulline. Carbamoyl phosphate + L-Ornithine <=> Orthophosphate + L-Citrulline (R01398, EC 2.1.3.3). Catalysed by ornithine carbamoyltransferase: TOL_2464.
2. L-Citrulline + L-Aspartate => N-(L-Arginino)succinate. ATP + L-Citrulline + L-Aspartate <=> AMP + Diphosphate + N-(L-Arginino)succinate (R01954, EC 6.3.4.5). Catalysed by argininosuccinate synthase: TOL_2393.
3. N-(L-Arginino)succinate => L-Arginine + Fumarate. N-(L-Arginino)succinate <=> Fumarate + L-Arginine (R01086, EC 4.3.2.1). Catalysed by argininosuccinate lyase: TOL_3678.

Cysteine biosynthesis, serine => cysteine (module M00021, complete in this genome)
1. L-Serine => O-Acetyl-L-serine. L-Serine + Acetyl-CoA <=> O-Acetyl-L-serine + CoA (R00586, EC 2.3.1.30). Catalysed by serine O-acetyltransferase: TOL_0945, TOL_2203, TOL_2211.
2. O-Acetyl-L-serine + Hydrogen sulfide => L-Cysteine. O-Acetyl-L-serine + Hydrogen sulfide <=> L-Cysteine + Acetate (R00897, EC 2.5.1.47). Catalysed by cysteine synthase: TOL_1051.

Methionine biosynthesis, aspartate => homoserine => methionine (module M00017, partly present)
1. L-Aspartate => 4-Phospho-L-aspartate. Reaction R00480 (TOL_0447, TOL_3539), as in step 1 of module M00016.
2. 4-Phospho-L-aspartate => L-Aspartate 4-semialdehyde. Reaction R02291 (TOL_1531), as in step 2 of module M00016.
3. L-Aspartate 4-semialdehyde => L-Homoserine. Reaction R01773 (TOL_2405), as in step 3 of module M00018. Alternatively: Reaction R01775 (TOL_2405), as in step 3 of module M00018.
4. L-Homoserine => O-Succinyl-L-homoserine. Succinyl-CoA + L-Homoserine <=> CoA + O-Succinyl-L-homoserine (R01777, EC 2.3.1.46). Catalysed by homoserine O-acetyltransferase/O-succinyltransferase: TOL_3531.
5. O-Succinyl-L-homoserine => L-Cystathionine. Reaction R03260. No gene is listed for this step.
6. From the product of step 3: L-Homoserine => O-Phospho-L-homoserine. Reaction R01771 (TOL_1620, TOL_0085), as in step 4 of module M00018.
7. O-Phospho-L-homoserine => L-Cystathionine. Reaction R13363. No gene is listed for this step.
8. L-Cystathionine => L-Homocysteine. Reaction R01286. No gene is listed for this step.
9. L-Homocysteine => L-Methionine. 5-Methyltetrahydrofolate + L-Homocysteine <=> Tetrahydrofolate + L-Methionine (R00946, EC 2.1.1.13). Catalysed by 5-methyltetrahydrofolate--homocysteine methyltransferase: TOL_1830. Alternatively: 5-Methyltetrahydropteroyltri-L-glutamate + L-Homocysteine <=> Tetrahydropteroyltri-L-glutamate + L-Methionine (R04405, EC 2.1.1.14). Catalysed by 5-methyltetrahydropteroyltriglutamate--homocysteine methyltransferase: TOL_1380.

Glycolysis, core module involving three-carbon compounds (module M00002, partly present)
1. Glycerone phosphate <=> D-Glyceraldehyde 3-phosphate. D-Glyceraldehyde 3-phosphate <=> Glycerone phosphate (R01015, EC 5.3.1.1). Catalysed by triosephosphate isomerase (TIM): TOL_2721.
2. D-Glyceraldehyde 3-phosphate <=> 3-Phospho-D-glyceroyl phosphate. D-Glyceraldehyde 3-phosphate + Orthophosphate + NAD+ <=> 3-Phospho-D-glyceroyl phosphate + NADH + H+ (R01061, EC 1.2.1.12). Catalysed by glyceraldehyde 3-phosphate dehydrogenase (phosphorylating): TOL_2077.
3. 3-Phospho-D-glyceroyl phosphate <=> 3-Phospho-D-glycerate. ATP + 3-Phospho-D-glycerate <=> ADP + 3-Phospho-D-glyceroyl phosphate (R01512, EC 2.7.2.3). Catalysed by phosphoglycerate kinase: TOL_3269.
4. 3-Phospho-D-glycerate <=> 2-Phospho-D-glycerate. 2-Phospho-D-glycerate <=> 3-Phospho-D-glycerate (R01518, EC 5.4.2.12). Catalysed by 2,3-bisphosphoglycerate-independent phosphoglycerate mutase: TOL_2978.
5. 2-Phospho-D-glycerate <=> Phosphoenolpyruvate. 2-Phospho-D-glycerate <=> Phosphoenolpyruvate + H2O (R00658, EC 4.2.1.11). Catalysed by enolase 1/2/3: TOL_3076.
6. Phosphoenolpyruvate => Pyruvate. Reaction R00200. No gene is listed for this step.

Isoleucine biosynthesis, pyruvate => 2-oxobutanoate (module M00535, partly present)
1. Pyruvate => (R)-2-Methylmalate. Reaction R07399. No gene is listed for this step.
2. (R)-2-Methylmalate => 2-Methylmaleate. (R)-2-Methylmalate <=> 2-Methylmaleate + H2O (R03896, EC 4.2.1.35). Catalysed by 3-isopropylmalate/(R)-2-methylmalate dehydratase large subunit: TOL_1528; 3-isopropylmalate/(R)-2-methylmalate dehydratase small subunit: TOL_1529.
3. 2-Methylmaleate => D-erythro-3-Methylmalate. 2-Methylmaleate + H2O <=> D-erythro-3-Methylmalate (R03898, EC 4.2.1.35). Catalysed by 3-isopropylmalate/(R)-2-methylmalate dehydratase large subunit: TOL_1528; 3-isopropylmalate/(R)-2-methylmalate dehydratase small subunit: TOL_1529.
4. D-erythro-3-Methylmalate => 2-Oxobutanoate. 2-Oxobutanoate + CO2 + NADH + H+ <=> D-erythro-3-Methylmalate + NAD+ (R00994, EC 1.1.1.85). Catalysed by 3-isopropylmalate dehydrogenase: TOL_1530.

Tyrosine biosynthesis, chorismate => arogenate => tyrosine (module M00040, partly present)
1. Chorismate <=> Prephenate (R01715, EC 5.4.99.5). Catalysed by chorismate mutase / prephenate dehydratase: TOL_2288.
2. Prephenate => L-Arogenate. Reaction R01731. No gene is listed for this step.
3. L-Arogenate => L-Tyrosine. L-Arogenate + NAD+ <=> L-Tyrosine + CO2 + NADH + H+ (R00732, EC 1.3.1.43). Catalysed by cyclohexadieny/prephenate dehydrogenase / 3-phosphoshikimate 1-carboxyvinyltransferase: TOL_2286.

Further reactions
- N-Acetyl-L-citrulline => L-Citrulline. N-Acetyl-L-citrulline + H2O <=> Acetate + L-Citrulline (R09107, EC 3.5.1.16). Catalysed by acetylornithine deacetylase: TOL_3583.
- L-Threonine => 2-Oxobutanoate. L-Threonine <=> 2-Oxobutanoate + Ammonia (R00996, EC 4.3.1.19). Catalysed by threonine dehydratase: TOL_3556.
- L-Methionine => S-Adenosyl-L-methionine. Orthophosphate + Diphosphate + S-Adenosyl-L-methionine <=> ATP + L-Methionine + H2O (R00177, EC 2.5.1.6). Catalysed by S-adenosylmethionine synthetase: TOL_0289.
- D-Fructose 1,6-bisphosphate <=> D-Glyceraldehyde 3-phosphate. D-Fructose 1,6-bisphosphate <=> Glycerone phosphate + D-Glyceraldehyde 3-phosphate (R01068, EC 4.1.2.13). Catalysed by fructose-bisphosphate aldolase, class II: TOL_3268.
- Prephenate => Phenylpyruvate. Prephenate <=> Phenylpyruvate + H2O + CO2 (R01373, EC 4.2.1.51). Catalysed by prephenate dehydratase: TOL_2105; chorismate mutase / prephenate dehydratase: TOL_2288.
- Phenylpyruvate => L-Phenylalanine. L-Phenylalanine + 2-Oxoglutarate <=> Phenylpyruvate + L-Glutamate (R00694, EC 2.6.1.1, 2.6.1.9). Catalysed by aspartate aminotransferase: TOL_2257; histidinol-phosphate aminotransferase: TOL_2287, TOL_3086.
- Prephenate => 3-(4-Hydroxyphenyl)pyruvate. Prephenate + NAD+ <=> 3-(4-Hydroxyphenyl)pyruvate + CO2 + NADH + H+ (R01728, EC 1.3.1.12). Catalysed by cyclohexadieny/prephenate dehydrogenase / 3-phosphoshikimate 1-carboxyvinyltransferase: TOL_2286.
- 3-(4-Hydroxyphenyl)pyruvate => L-Tyrosine. L-Tyrosine + 2-Oxoglutarate <=> 3-(4-Hydroxyphenyl)pyruvate + L-Glutamate (R00734, EC 2.6.1.1, 2.6.1.9). Catalysed by aspartate aminotransferase: TOL_2257; histidinol-phosphate aminotransferase: TOL_2287, TOL_3086.
- L-Arogenate => L-Phenylalanine. L-Arogenate <=> L-Phenylalanine + H2O + CO2 (R00691, EC 4.2.1.51). Catalysed by prephenate dehydratase: TOL_2105; chorismate mutase / prephenate dehydratase: TOL_2288.
- D-Ribose 5-phosphate => 5-Phospho-alpha-D-ribose 1-diphosphate. ATP + D-Ribose 5-phosphate <=> AMP + 5-Phospho-alpha-D-ribose 1-diphosphate (R01049, EC 2.7.6.1). Catalysed by ribose-phosphate pyrophosphokinase: TOL_0829, TOL_2703.
- L-Aspartate 4-semialdehyde => L-2,4-Diaminobutanoate. L-Glutamate + L-Aspartate 4-semialdehyde <=> 2-Oxoglutarate + L-2,4-Diaminobutanoate (R06977, EC 2.6.1.76). Catalysed by diaminobutyrate-2-oxoglutarate transaminase: TOL_1523, TOL_3541.
- Pyruvate => Oxaloacetate. ATP + Pyruvate + HCO3- <=> ADP + Orthophosphate + Oxaloacetate (R00344, EC 6.4.1.1). Catalysed by pyruvate carboxylase subunit A: TOL_3176; pyruvate carboxylase subunit B: TOL_3175.
- 3-Methyl-2-oxobutanoic acid => alpha-Isopropylmalate. alpha-Isopropylmalate + CoA <=> Acetyl-CoA + 3-Methyl-2-oxobutanoic acid + H2O (R01213, EC 2.3.3.13). Catalysed by 2-isopropylmalate synthase: TOL_0328, TOL_2652.
- alpha-Isopropylmalate => (2R,3S)-3-Isopropylmalate. (2R,3S)-3-Isopropylmalate <=> alpha-Isopropylmalate (R10170, EC 4.2.1.33). Catalysed by 3-isopropylmalate/(R)-2-methylmalate dehydratase large subunit: TOL_1528; 3-isopropylmalate/(R)-2-methylmalate dehydratase small subunit: TOL_1529.
- (2R,3S)-3-Isopropylmalate => 4-Methyl-2-oxopentanoate. (2R,3S)-3-Isopropylmalate + NAD+ <=> 4-Methyl-2-oxopentanoate + CO2 + NADH + H+ (R10052, EC 1.1.1.85). Catalysed by 3-isopropylmalate dehydrogenase: TOL_1530.
- L-Aspartate <=> Oxaloacetate. L-Aspartate + 2-Oxoglutarate <=> Oxaloacetate + L-Glutamate (R00355, EC 2.6.1.1). Catalysed by aspartate aminotransferase: TOL_2257.
- L-Glutamate => L-Glutamine. ATP + L-Glutamate + Ammonia <=> ADP + Orthophosphate + L-Glutamine (R00253, EC 6.3.1.2). Catalysed by glutamine synthetase: TOL_1467, TOL_2411, TOL_3620.
- L-Glutamine => L-Glutamate. 2 L-Glutamate + NADP+ <=> L-Glutamine + 2-Oxoglutarate + NADPH + H+ (R00114, EC 1.4.1.13). Catalysed by glutamate synthase (NADPH) large chain: TOL_3234; glutamate synthase (NADPH) small chain: TOL_3233.
- Glycine <=> L-Serine. 5,10-Methylenetetrahydrofolate + Glycine + H2O <=> Tetrahydrofolate + L-Serine (R00945, EC 2.1.2.1). Catalysed by glycine hydroxymethyltransferase: TOL_3136.
- L-Serine => Pyruvate. L-Serine <=> Pyruvate + Ammonia (R00220, EC 4.3.1.19). Catalysed by threonine dehydratase: TOL_3556.
- 2-Oxoglutarate <=> L-Glutamate. L-Alanine + 2-Oxoglutarate <=> Pyruvate + L-Glutamate (R00258, EC 2.6.1.2). Catalysed by alanine-synthesizing transaminase: TOL_1951.
- (S)-1-Pyrroline-5-carboxylate => L-Proline. L-Proline + NAD+ <=> (S)-1-Pyrroline-5-carboxylate + NADH + H+ (R01248, EC 1.5.1.2). Catalysed by pyrroline-5-carboxylate reductase: TOL_3528.
- O-Phospho-L-serine => L-Cysteine. O-Phospho-L-serine + Hydrogen sulfide <=> L-Cysteine + Orthophosphate (R07274, EC 2.5.1.47). Catalysed by cysteine synthase: TOL_1051.
- O-Acetyl-L-serine => S-Sulfo-L-cysteine. O-Acetyl-L-serine + Thiosulfate <=> S-Sulfo-L-cysteine + Acetate (R03132, EC 2.5.1.144). Catalysed by S-sulfo-L-cysteine synthase (O-acetyl-L-serine-dependent): TOL_0927.
- L-Histidinol => L-Histidine. L-Histidinol + 2 NAD+ + H2O <=> L-Histidine + 2 NADH + 2 H+ (R01158, EC 1.1.1.23). Catalysed by histidinol dehydrogenase: TOL_3087.
- L-Leucine <=> 4-Methyl-2-oxopentanoate. L-Leucine + 2-Oxoglutarate <=> 4-Methyl-2-oxopentanoate + L-Glutamate (R01090, EC 2.6.1.42). Catalysed by branched-chain amino acid aminotransferase: TOL_0297.

Modules complete in this genome
- Valine/isoleucine biosynthesis, pyruvate => valine / 2-oxobutanoate => isoleucine (M00019)
- Serine biosynthesis, glycerate-3P => serine (M00020)
- Cysteine biosynthesis, serine => cysteine (M00021)
- Shikimate pathway, phosphoenolpyruvate + erythrose-4P => chorismate (M00022)
- Tryptophan biosynthesis, chorismate => tryptophan (M00023)
- Histidine biosynthesis, PRPP => histidine (M00026)
- Ornithine biosynthesis, glutamate => ornithine (M00028)
- Ectoine biosynthesis, aspartate => ectoine (M00033)
- Citrate cycle, first carbon oxidation, oxaloacetate => 2-oxoglutarate (M00010)
- PRPP biosynthesis, ribose-5P => PRPP (M00005)
- Pentose phosphate pathway, non-oxidative phase, fructose-6P => ribose-5P (M00007)
- Proline biosynthesis, glutamate => proline (M00015)
- Lysine biosynthesis, succinyl-DAP pathway, aspartate => lysine (M00016)
- Threonine biosynthesis, aspartate => homoserine => threonine (M00018)
- Isoleucine biosynthesis, threonine => 2-oxobutanoate => isoleucine (M00570)
- Leucine biosynthesis, 2-oxoisovalerate => 2-oxoisocaproate (M00432)
- Arginine biosynthesis, ornithine => arginine (M00844)
